Pathway: Metabolic pathways - Lactobacillus acidophilus NCFM (part 3 of 3)
KEGG pathway lac01100
Organism: Lactobacillus acidophilus NCFM (Prokaryotes > Bacteria > Bacilli > Lactobacillus)
The steps and any description are KEGG's general ones. This genome's genes are matched to them by orthology.

Further reactions:
* UDP-N-acetylmuramoyl-L-alanyl-D-glutamyl-6-carboxy-L-lysyl-D-alanyl-D-alanine <=> Undecaprenyl-diphospho-N-acetylmuramoyl-L-alanyl-D-glutamyl-meso-2,6-diaminopimeloyl-D-alanyl-D-alanine. UDP-N-acetylmuramoyl-L-alanyl-D-glutamyl-6-carboxy-L-lysyl-D-alanyl-D-alanine + di-trans,poly-cis-Undecaprenyl phosphate <=> UMP + Undecaprenyl-diphospho-N-acetylmuramoyl-L-alanyl-D-glutamyl-meso-2,6-diaminopimeloyl-D-alanyl-D-alanine (R05630, EC 2.7.8.13). Catalysed by phospho-N-acetylmuramoyl-pentapeptide-transferase: mraY (LBA0806).
* Undecaprenyl-diphospho-N-acetylmuramoyl-L-alanyl-D-glutamyl-meso-2,6-diaminopimeloyl-D-alanyl-D-alanine <=> Undecaprenyl-diphospho-N-acetylmuramoyl-(N-acetylglucosamine)-L-alanyl-D-glutamyl-meso-2,6-diaminopimeloyl-D-alanyl-D-alanine. Undecaprenyl-diphospho-N-acetylmuramoyl-L-alanyl-D-glutamyl-meso-2,6-diaminopimeloyl-D-alanyl-D-alanine + UDP-N-acetyl-alpha-D-glucosamine <=> Undecaprenyl-diphospho-N-acetylmuramoyl-(N-acetylglucosamine)-L-alanyl-D-glutamyl-meso-2,6-diaminopimeloyl-D-alanyl-D-alanine + UDP (R05032, EC 2.4.1.227). Catalysed by UDP-N-acetylglucosamine--N-acetylmuramyl-(pentapeptide) pyrophosphoryl-undecaprenol N-acetylglucosamine transferase: murG (LBA0809).
* Sucrose <=> D-Glucose + D-Fructose. Sucrose + H2O <=> D-Fructose + D-Glucose (R00801, EC 3.2.1.20, 3.2.1.26). Catalysed by alpha-glucosidase: LBA1812, LBA1872; beta-fructofuranosidase: scrB (LBA0400), bfrA (LBA0505).
* Sucrose <=> D-Glucose 1-phosphate. Sucrose + Orthophosphate <=> D-Fructose + D-Glucose 1-phosphate (R00803, EC 2.4.1.7). Catalysed by sucrose phosphorylase: gtfA (LBA0507), LBA1437.
* alpha,alpha'-Trehalose 6-phosphate <=> D-Glucose. H2O + alpha,alpha'-Trehalose 6-phosphate <=> D-Glucose + D-Glucose 6-phosphate (R00837, EC 3.2.1.122, 3.2.1.93). Catalysed by trehalose-6-phosphate hydrolase: treC (LBA1014); maltose-6'-phosphate glucosidase: malH (LBA1689).
* Nicotinate D-ribonucleotide <=> Nicotinate. Nicotinate D-ribonucleotide + Diphosphate + ADP + Orthophosphate <=> Nicotinate + 5-Phospho-alpha-D-ribose 1-diphosphate + ATP + H2O + H+ (R01724, EC 6.3.4.21). Catalysed by nicotinate phosphoribosyltransferase: nadC (LBA0521).
* NAD+ <=> NADP+. ATP + NAD+ <=> ADP + NADP+ (R00104, EC 2.7.1.23). Catalysed by NAD+ kinase: ppnk (LBA0647).
* NAD+ <=> Nicotinamide. NAD+ + Histone N6-acetyl-L-lysine + H2O <=> Nicotinamide + Histone-L-lysine + O-Acetyl-ADP-ribose + H+ (R10633, EC 2.3.1.286). Catalysed by NAD-dependent protein deacetylase/lipoamidase: LBA0117.
* NAD+ <=> Nicotinamide. NAD+ + Protein N6-acetyl-L-lysine + H2O <=> Nicotinamide + Protein lysine + O-Acetyl-ADP-ribose + H+ (R10634, EC 2.3.1.286). Catalysed by NAD-dependent protein deacetylase/lipoamidase: LBA0117.
* dGDP <=> dGTP. dGTP + Pyruvate <=> dGDP + Phosphoenolpyruvate (R01858, EC 2.7.1.40). Catalysed by pyruvate kinase: kpyK.
* dGDP <=> dGMP. ATP + dGMP <=> ADP + dGDP (R02090, EC 2.7.4.8). Catalysed by guanylate kinase: LBA1325, LBA1745.
* dCDP <=> dCMP. ATP + dCMP <=> ADP + dCDP (R01665, EC 2.7.4.25). Catalysed by CMP/dCMP kinase: LBA0967.
* L-Alanine <=> L-Aspartate. L-Aspartate <=> L-Alanine + CO2 (R00397, EC 4.1.1.12). Catalysed by aspartate 4-decarboxylase: LBA1695.
* L-Alanine <=> D-Alanine (R00401, EC 5.1.1.1). Catalysed by alanine racemase: LBA0269.
* Formyl-CoA <=> Oxalyl-CoA. Oxalyl-CoA <=> Formyl-CoA + CO2 (R01908, EC 4.1.1.8). Catalysed by oxalyl-CoA decarboxylase: LBA0396.
* Formyl-CoA + Oxalate <=> Oxalyl-CoA + Formate. Formyl-CoA + Oxalate <=> Formate + Oxalyl-CoA (R07290, EC 2.8.3.16). Catalysed by formyl-CoA transferase: LBA0395.
* Pyridoxamine phosphate <=> Pyridoxamine. ATP + Pyridoxamine <=> ADP + Pyridoxamine phosphate (R02493, EC 2.7.1.35). Catalysed by pyridoxine kinase: LBA1007.
* D-Glucono-1,5-lactone <=> beta-D-Glucose. beta-D-Glucose + NAD+ <=> D-Glucono-1,5-lactone + NADH + H+ (R01520, EC 1.1.1.47). Catalysed by glucose 1-dehydrogenase: LBA1098.
* D-Glucono-1,5-lactone <=> beta-D-Glucose. beta-D-Glucose + NADP+ <=> D-Glucono-1,5-lactone + NADPH + H+ (R01521, EC 1.1.1.47). Catalysed by glucose 1-dehydrogenase: LBA1098.
* D-Gluconic acid <=> 6-Phospho-D-gluconate. ATP + D-Gluconic acid <=> ADP + 6-Phospho-D-gluconate (R01737, EC 2.7.1.12). Catalysed by gluconokinase: LBA0354.
* O-Phospho-L-serine <=> L-Cysteine. O-Phospho-L-serine + Hydrogen sulfide <=> L-Cysteine + Orthophosphate (R07274, EC 2.5.1.47). Catalysed by cysteine synthase: LBA1087, LBA1238.
* Thymidine <=> dTMP. ATP + Thymidine <=> ADP + dTMP (R01567, EC 2.7.1.21). Catalysed by thymidine kinase: LBA0766.
* Starch <=> Dextrin. Starch <=> Dextrin + Maltose (R02112, EC 3.2.1.133). Catalysed by cyclomaltodextrinase / maltogenic alpha-amylase / neopullulanase: LBA0686, LBA1871.
* Cyclomaltodextrin <=> Maltodextrin. Cyclomaltodextrin + H2O <=> Maltodextrin (R03122, EC 3.2.1.54). Catalysed by cyclomaltodextrinase / maltogenic alpha-amylase / neopullulanase: LBA0686, LBA1871.
* Maltodextrin <=> Maltose. Maltodextrin + H2O <=> Maltose (R11262, EC 3.2.1.133). Catalysed by cyclomaltodextrinase / maltogenic alpha-amylase / neopullulanase: LBA0686, LBA1871.
* Maltose <=> D-Glucose. Maltose + H2O <=> 2 D-Glucose (R00028, EC 3.2.1.20). Catalysed by alpha-glucosidase: LBA1812, LBA1872.
* Maltose <=> D-Glucose. Maltose + Orthophosphate <=> D-Glucose + beta-D-Glucose 1-phosphate (R01555, EC 2.4.1.8). Catalysed by maltose phosphorylase: LBA1870.
* Tetrahydrobiopterin <=> 7,8-Dihydrobiopterin. Tetrahydrobiopterin + NADP+ <=> 7,8-Dihydrobiopterin + NADPH + H+ (R11765, EC 1.5.1.3). Catalysed by dihydrofolate reductase: dfrA.
* Naringenin 7-O-beta-D-glucoside <=> Naringin. Naringin + H2O <=> Naringenin 7-O-beta-D-glucoside + beta-L-Rhamnose (R13064, EC 3.2.1.40). Catalysed by alpha-L-rhamnosidase: LBA1473.
* Propanoate <=> Propanoyl phosphate. ATP + Propanoate <=> ADP + Propanoyl phosphate (R01353, EC 2.7.2.1). Catalysed by acetate kinase: ackA, ackB.
* D-Tagatose 6-phosphate <=> D-Tagatose 1,6-bisphosphate. D-Tagatose 6-phosphate + ATP <=> D-Tagatose 1,6-bisphosphate + ADP (R03236, EC 2.7.1.11). Catalysed by 6-phosphofructokinase 1: LBA0956.
* D-Tagatose 6-phosphate <=> D-Tagatose 1,6-bisphosphate. CTP + D-Tagatose 6-phosphate <=> CDP + D-Tagatose 1,6-bisphosphate (R03237, EC 2.7.1.11). Catalysed by 6-phosphofructokinase 1: LBA0956.
* D-Tagatose 6-phosphate <=> D-Tagatose 1,6-bisphosphate. UTP + D-Tagatose 6-phosphate <=> UDP + D-Tagatose 1,6-bisphosphate (R03238, EC 2.7.1.11). Catalysed by 6-phosphofructokinase 1: LBA0956.
* D-Tagatose 6-phosphate <=> D-Tagatose 1,6-bisphosphate. ITP + D-Tagatose 6-phosphate <=> IDP + D-Tagatose 1,6-bisphosphate (R03239, EC 2.7.1.11). Catalysed by 6-phosphofructokinase 1: LBA0956.
* Glycerone <=> Glycerone phosphate. Phosphoenolpyruvate + Glycerone <=> Pyruvate + Glycerone phosphate (R01012, EC 2.7.1.121). Catalysed by phosphoenolpyruvate---glycerone phosphotransferase subunit DhaK: LBA1433; phosphoenolpyruvate---glycerone phosphotransferase subunit DhaL: LBA1434; phosphoenolpyruvate---glycerone phosphotransferase subunit DhaM: LBA1435.
* 3,4-Dihydroxymandelaldehyde <=> 3,4-Dihydroxyphenylethyleneglycol. 3,4-Dihydroxyphenylethyleneglycol + NAD+ <=> 3,4-Dihydroxymandelaldehyde + NADH + H+ (R04880, EC 1.1.1.1). Catalysed by acetaldehyde dehydrogenase / alcohol dehydrogenase: adhE.
* 3'-Phosphoadenylyl sulfate <=> Adenylyl sulfate. 3'-Phosphoadenylyl sulfate + H2O <=> Adenylyl sulfate + Orthophosphate (R00508, EC 3.1.3.7). Catalysed by bifunctional oligoribonuclease and PAP phosphatase NrnA: LBA0415.
* Lactose <=> alpha-D-Glucose + D-Galactose. Lactose + H2O <=> alpha-D-Glucose + D-Galactose (R01678, EC 3.2.1.23). Catalysed by beta-galactosidase: lacL (LBA1467), lacM (LBA1468).
* Raffinose <=> Sucrose. Raffinose + H2O <=> D-Galactose + Sucrose (R01103, EC 3.2.1.22). Catalysed by alpha-galactosidase: melA (LBA1438).
* Raffinose <=> Melibiose. Raffinose + H2O <=> Melibiose + D-Fructose (R02410, EC 3.2.1.26). Catalysed by beta-fructofuranosidase: scrB, bfrA.
* Melibiose <=> D-Glucose. Melibiose + H2O <=> D-Galactose + D-Glucose (R01101, EC 3.2.1.22). Catalysed by alpha-galactosidase: melA.
* Stachyose <=> D-Gal alpha 1->6D-Gal alpha 1->6D-Glucose. Stachyose + H2O <=> D-Gal alpha 1->6D-Gal alpha 1->6D-Glucose + D-Fructose (R03635, EC 3.2.1.26). Catalysed by beta-fructofuranosidase: scrB, bfrA.
* D-Gal alpha 1->6D-Gal alpha 1->6D-Glucose <=> D-Galactose. D-Gal alpha 1->6D-Gal alpha 1->6D-Glucose + H2O <=> D-Galactose + Melibiose (R05549, EC 3.2.1.22). Catalysed by alpha-galactosidase: melA.
* Raffinose <=> Stachyose. Stachyose + H2O <=> Raffinose + D-Galactose (R03634, EC 3.2.1.22). Catalysed by alpha-galactosidase: melA.
* sn-Glycerol 3-phosphate <=> Glycerone phosphate. sn-Glycerol 3-phosphate + NAD+ <=> Glycerone phosphate + NADH + H+ (R00842, EC 1.1.1.94). Catalysed by glycerol-3-phosphate dehydrogenase (NAD(P)+): gpdA (LBA0678).
* sn-Glycerol 3-phosphate <=> Glycerone phosphate. sn-Glycerol 3-phosphate + NADP+ <=> Glycerone phosphate + NADPH + H+ (R00844, EC 1.1.1.94). Catalysed by glycerol-3-phosphate dehydrogenase (NAD(P)+): gpdA.
* sn-Glycerol 3-phosphate <=> Glycerol. ATP + Glycerol <=> ADP + sn-Glycerol 3-phosphate (R00847, EC 2.7.1.30). Catalysed by glycerol kinase: glpK (LBA1492), glpK (LBA1878).
* sn-Glycerol 3-phosphate <=> 1-Acyl-sn-glycerol 3-phosphate. Acyl phosphate + sn-Glycerol 3-phosphate <=> 1-Acyl-sn-glycerol 3-phosphate + Orthophosphate (R12241, EC 2.3.1.275). Catalysed by acyl phosphate:glycerol-3-phosphate acyltransferase: LBA0189, LBA1121.
* 1,2-Diacyl-sn-glycerol <=> Phosphatidate. ATP + 1,2-Diacyl-sn-glycerol <=> ADP + Phosphatidate (R02240, EC 2.7.1.107). Catalysed by diacylglycerol kinase (ATP): LBA0534.
* Diglucosyldiacylglycerol <=> Glycerophosphoglycoglycerolipid. Phosphatidylglycerol + Diglucosyldiacylglycerol <=> 1,2-Diacyl-sn-glycerol + Glycerophosphoglycoglycerolipid (R05081, EC 2.7.8.20). Catalysed by lipoteichoic acid synthase: LBA0447, LBA0750.
* 1,2-Diacyl-sn-glycerol <=> 1,2-Diacyl-3-alpha-D-glucosyl-sn-glycerol. UDP-glucose + 1,2-Diacyl-sn-glycerol <=> UDP + 1,2-Diacyl-3-alpha-D-glucosyl-sn-glycerol (R10850, EC 2.4.1.337). Catalysed by 1,2-diacylglycerol 3-alpha-glucosyltransferase: LBA0444.
* alpha-Kojibiosyldiacylglycerol <=> Glycerophosphoglycoglycerolipid. Phosphatidylglycerol + alpha-Kojibiosyldiacylglycerol <=> 1,2-Diacyl-sn-glycerol + Glycerophosphoglycoglycerolipid (R10849, EC 2.7.8.20). Catalysed by lipoteichoic acid synthase: LBA0447, LBA0750.
* N-Acetyl-D-glucosamine 6-phosphate <=> D-Glucosamine 6-phosphate. N-Acetyl-D-glucosamine 6-phosphate + H2O <=> D-Glucosamine 6-phosphate + Acetate (R02059, EC 3.5.1.25). Catalysed by N-acetylglucosamine-6-phosphate deacetylase: LBA0144.
* N-Acetyl-D-glucosamine 6-phosphate <=> N-Acetylmuramic acid 6-phosphate. (R)-Lactate + N-Acetyl-D-glucosamine 6-phosphate <=> N-Acetylmuramic acid 6-phosphate + H2O (R08555, EC 4.2.1.126). Catalysed by N-acetylmuramic acid 6-phosphate etherase: LBA1704.
* Taurocholate <=> Cholic acid. Taurocholate + H2O <=> Cholic acid + Taurine (R02797, EC 3.5.1.24). Catalysed by choloylglycine hydrolase: bshA (LBA0892), bshB (LBA1078).
* Glycocholate <=> Cholic acid. Glycocholate + H2O <=> Cholic acid + Glycine (R05835, EC 3.5.1.24). Catalysed by choloylglycine hydrolase: bshA, bshB.
* Lactosylceramide <=> Globotriaosylceramide. H2O + Globotriaosylceramide <=> D-Galactose + Lactosylceramide (R05961, EC 3.2.1.22). Catalysed by alpha-galactosidase: melA.
* CDP-diacylglycerol <=> Phosphatidylglycerophosphate. CDP-diacylglycerol + sn-Glycerol 3-phosphate <=> CMP + Phosphatidylglycerophosphate (R01801, EC 2.7.8.5). Catalysed by CDP-diacylglycerol---glycerol-3-phosphate 3-phosphatidyltransferase: pgsA (LBA0664).
* Phosphatidylglycerophosphate <=> Phosphatidylglycerol. Phosphatidylglycerophosphate + H2O <=> Phosphatidylglycerol + Orthophosphate (R02029, EC 3.1.3.27). Catalysed by phosphatidylglycerophosphatase: LBA1532.
* Cardiolipin <=> Phosphatidylglycerol. 2 Phosphatidylglycerol <=> Cardiolipin + Glycerol (R07390, EC 2.7.8.-). Catalysed by cardiolipin synthase A/B: LBA0119, LBA1236.
* D-Glucose 6-phosphate <=> D-Fructose 6-phosphate (R00771, EC 5.3.1.9). Catalysed by glucose-6-phosphate isomerase: LBA0752.
* Lactosylceramide <=> Glucosylceramide. Lactosylceramide + H2O <=> Glucosylceramide + D-Galactose (R03355, EC 3.2.1.23). Catalysed by beta-galactosidase: lacL, lacM.
* Cys-Gly <=> Glycine + L-Cysteine. Cys-Gly + H2O <=> L-Cysteine + Glycine (R00899, EC 3.4.11.2). Catalysed by aminopeptidase N: pepN (LBA1849).
* R-S-Cysteinylglycine <=> S-Substituted L-cysteine. R-S-Cysteinylglycine + H2O <=> S-Substituted L-cysteine + Glycine (R04951, EC 3.4.11.2). Catalysed by aminopeptidase N: pepN.
* Glutathione disulfide <=> Glutathione. 2 Glutathione + NADP+ <=> Glutathione disulfide + NADPH + H+ (R00115, EC 1.8.1.7). Catalysed by glutathione reductase (NADPH): LBA1107.
* Peptide <=> L-Proline. Peptide + H2O <=> L-Proline + Peptide (R00135, EC 3.4.11.5). Catalysed by proline iminopeptidase: LBA0092, LBA1658, pepL (LBA1957).
* L-Asparagine <=> L-Aspartate. ATP + L-Aspartate + Ammonia <=> AMP + Diphosphate + L-Asparagine (R00483, EC 6.3.1.1). Catalysed by aspartate--ammonia ligase: asnA (LBA1896).
* L-Asparagine <=> L-Aspartate. L-Asparagine + H2O <=> L-Aspartate + Ammonia (R00485, EC 3.5.1.1). Catalysed by L-asparaginase: ansA (LBA1687).
* L-Asparagine <=> L-Aspartate. ATP + L-Aspartate + L-Glutamine + H2O <=> AMP + Diphosphate + L-Asparagine + L-Glutamate (R00578, EC 6.3.5.4). Catalysed by asparagine synthase (glutamine-hydrolysing): asnH (LBA0158).
* ITP <=> IMP. ITP + H2O <=> IMP + Diphosphate (R00720, EC 3.6.1.66). Catalysed by XTP/dITP diphosphohydrolase: LBA0426.
* Ethanol <=> Acetaldehyde. Ethanol + NAD+ <=> Acetaldehyde + NADH + H+ (R00754, EC 1.1.1.1). Catalysed by acetaldehyde dehydrogenase / alcohol dehydrogenase: adhE.
* Maltose 6'-phosphate <=> D-Glucose 6-phosphate. H2O + Maltose 6'-phosphate <=> D-Glucose + D-Glucose 6-phosphate (R00838, EC 3.2.1.122). Catalysed by maltose-6'-phosphate glucosidase: malH.
* P1,P4-Bis(5'-uridyl) tetraphosphate <=> UTP. P1,P4-Bis(5'-uridyl) tetraphosphate + H2O <=> UTP + UMP (R00969, EC 3.6.1.17). Catalysed by bis(5'-nucleosidyl)-tetraphosphatase: mutT.
* D-Ribose <=> D-Ribose 5-phosphate. ATP + D-Ribose <=> ADP + D-Ribose 5-phosphate (R01051, EC 2.7.1.15). Catalysed by ribokinase: rbsK (LBA0587), rbsK (LBA1485).
* ADP-ribose <=> D-Ribose 5-phosphate. ADP-ribose + H2O <=> AMP + D-Ribose 5-phosphate (R01054, EC 3.6.1.13, 3.6.1.-). Catalysed by ADP-ribose diphosphatase: LBA0819.
* Butanal <=> Butanoyl-CoA. Butanal + CoA + NAD+ <=> Butanoyl-CoA + NADH + H+ (R01172, EC 1.2.1.10). Catalysed by acetaldehyde dehydrogenase / alcohol dehydrogenase: adhE.
* P1,P4-Bis(5'-guanosyl) tetraphosphate <=> GTP. P1,P4-Bis(5'-guanosyl) tetraphosphate + H2O <=> GTP + GMP (R01232, EC 3.6.1.17). Catalysed by bis(5'-nucleosidyl)-tetraphosphatase: mutT.
* Cob(I)alamin <=> Cobamide coenzyme. ATP + Cob(I)alamin <=> Triphosphate + Cobamide coenzyme (R01492, EC 2.5.1.17). Catalysed by cob(I)alamin adenosyltransferase: LBA0038.
* Nicotinamide D-ribonucleotide <=> NAD+. ATP + Nicotinamide D-ribonucleotide <=> Diphosphate + NAD+ (R00137, EC 2.7.7.18). Catalysed by nicotinate-nucleotide adenylyltransferase: nadD.
* Deoxyuridine <=> dUMP. ATP + Deoxyuridine <=> ADP + dUMP (R02099, EC 2.7.1.21). Catalysed by thymidine kinase: LBA0766.
* beta-D-Fructose 6-phosphate <=> alpha-D-Glucose 6-phosphate. alpha-D-Glucose 6-phosphate <=> beta-D-Fructose 6-phosphate (R02740, EC 5.3.1.9). Catalysed by glucose-6-phosphate isomerase: LBA0752.
* 2-Deoxy-D-ribose 5-phosphate <=> D-Glyceraldehyde 3-phosphate. 2-Deoxy-D-ribose 5-phosphate <=> D-Glyceraldehyde 3-phosphate + Acetaldehyde (R01066, EC 4.1.2.4). Catalysed by deoxyribose-phosphate aldolase: LBA0391.
* 2-Deoxy-D-ribose 5-phosphate <=> Deoxyribose. 2-Deoxy-D-ribose 5-phosphate + ADP <=> Deoxyribose + ATP (R02750, EC 2.7.1.15). Catalysed by ribokinase: rbsK.
* 3-Oxoacyl-[acyl-carrier protein] <=> (3R)-3-Hydroxyacyl-[acyl-carrier protein]. (3R)-3-Hydroxyacyl-[acyl-carrier protein] + NADP+ <=> 3-Oxoacyl-[acyl-carrier protein] + NADPH + H+ (R02767, EC 1.1.1.100). Catalysed by 3-oxoacyl-[acyl-carrier protein] reductase: fabG.
* UDP-N-acetylmuramoyl-L-alanine <=> UDP-N-acetylmuramoyl-L-alanyl-D-glutamate. ATP + UDP-N-acetylmuramoyl-L-alanine + D-Glutamate <=> ADP + Orthophosphate + UDP-N-acetylmuramoyl-L-alanyl-D-glutamate (R02783, EC 6.3.2.9). Catalysed by UDP-N-acetylmuramoylalanine--D-glutamate ligase: murD (LBA0808).
* UDP-N-acetylmuramoyl-L-alanyl-gamma-D-glutamyl-L-lysine <=> UDPMurNAc(oyl-L-Ala-D-gamma-Glu-L-Lys-D-Ala-D-Ala). ATP + UDP-N-acetylmuramoyl-L-alanyl-gamma-D-glutamyl-L-lysine + D-Alanyl-D-alanine <=> ADP + Orthophosphate + UDPMurNAc(oyl-L-Ala-D-gamma-Glu-L-Lys-D-Ala-D-Ala) (R04573, EC 6.3.2.10). Catalysed by UDP-N-acetylmuramoyl-tripeptide--D-alanyl-D-alanine ligase: LBA0266.
* UDPMurNAc(oyl-L-Ala-D-gamma-Glu-L-Lys-D-Ala-D-Ala) <=> MurAc(oyl-L-Ala-D-gamma-Glu-L-Lys-D-Ala-D-Ala)-diphospho-undecaprenol. UDPMurNAc(oyl-L-Ala-D-gamma-Glu-L-Lys-D-Ala-D-Ala) + di-trans,poly-cis-Undecaprenyl phosphate <=> UMP + MurAc(oyl-L-Ala-D-gamma-Glu-L-Lys-D-Ala-D-Ala)-diphospho-undecaprenol (R05629, EC 2.7.8.13). Catalysed by phospho-N-acetylmuramoyl-pentapeptide-transferase: mraY.
* MurAc(oyl-L-Ala-D-gamma-Glu-L-Lys-D-Ala-D-Ala)-diphospho-undecaprenol <=> Undecaprenyl-diphospho-N-acetylmuramoyl-(N-acetylglucosamine)-L-alanyl-gamma-D-glutamyl-L-lysyl-D-alanyl-D-alanine. MurAc(oyl-L-Ala-D-gamma-Glu-L-Lys-D-Ala-D-Ala)-diphospho-undecaprenol + UDP-N-acetyl-alpha-D-glucosamine <=> Undecaprenyl-diphospho-N-acetylmuramoyl-(N-acetylglucosamine)-L-alanyl-gamma-D-glutamyl-L-lysyl-D-alanyl-D-alanine + UDP (R05662, EC 2.4.1.227). Catalysed by UDP-N-acetylglucosamine--N-acetylmuramyl-(pentapeptide) pyrophosphoryl-undecaprenol N-acetylglucosamine transferase: murG.
* Undecaprenyl-diphospho-N-acetylmuramoyl-(N-acetylglucosamine)-L-alanyl-gamma-D-glutamyl-L-lysyl-D-alanyl-D-alanine <=> Undecaprenyl-diphospho-N-acetylmuramoyl-(N-acetylglucosamine)-L-alanyl-D-isoglutaminyl-L-lysyl-D-alanyl-D-alanine. ATP + Undecaprenyl-diphospho-N-acetylmuramoyl-(N-acetylglucosamine)-L-alanyl-gamma-D-glutamyl-L-lysyl-D-alanyl-D-alanine + Ammonia <=> ADP + Orthophosphate + Undecaprenyl-diphospho-N-acetylmuramoyl-(N-acetylglucosamine)-L-alanyl-D-isoglutaminyl-L-lysyl-D-alanyl-D-alanine (R05030, EC 6.3.5.13). Catalysed by lipid II isoglutaminyl synthase (glutamine-hydrolysing): cobQ (LBA1882); lipid II isoglutaminyl synthase (glutamine-hydrolysing): LBA0765.
* P1,P4-Bis(5'-xanthosyl) tetraphosphate <=> XTP. P1,P4-Bis(5'-xanthosyl) tetraphosphate + H2O <=> XTP + Xanthosine 5'-phosphate (R02805, EC 3.6.1.17). Catalysed by bis(5'-nucleosidyl)-tetraphosphatase: mutT.
* XTP <=> Xanthosine 5'-phosphate. XTP + H2O <=> Xanthosine 5'-phosphate + Diphosphate (R02720, EC 3.6.1.66). Catalysed by XTP/dITP diphosphohydrolase: LBA0426.
* Pantetheine <=> Pantetheine 4'-phosphate. ATP + Pantetheine <=> ADP + Pantetheine 4'-phosphate (R02971, EC 2.7.1.33). Catalysed by type I pantothenate kinase: coaA.
* 3-Mercaptolactate <=> Mercaptopyruvate. 3-Mercaptolactate + NAD+ <=> Mercaptopyruvate + NADH + H+ (R03104, EC 1.1.1.27). Catalysed by L-lactate dehydrogenase: LBA0271, citH, LBA1516.
* UDP-N-acetylmuramoyl-L-alanine <=> UDP-N-acetylmuramate. ATP + UDP-N-acetylmuramate + L-Alanine <=> ADP + Orthophosphate + UDP-N-acetylmuramoyl-L-alanine (R03193, EC 6.3.2.8). Catalysed by UDP-N-acetylmuramate--alanine ligase: murC (LBA1579).
* 2-Carboxy-2,5-dihydro-5-oxofuran-2-acetate <=> 2-Oxo-2,3-dihydrofuran-5-acetate. 2-Carboxy-2,5-dihydro-5-oxofuran-2-acetate <=> 2-Oxo-2,3-dihydrofuran-5-acetate + CO2 (R03470, EC 4.1.1.44). Catalysed by 4-carboxymuconolactone decarboxylase: LBA0464.
* 2',3'-Cyclic AMP <=> 3'-AMP. 2',3'-Cyclic AMP + H2O <=> 3'-AMP (R03537, EC 3.1.4.16). Catalysed by 2',3'-cyclic-nucleotide 2'-phosphodiesterase / 3'-nucleotidase: yfkN (LBA0953).
* 3'-AMP <=> Adenosine. 3'-AMP + H2O <=> Adenosine + Orthophosphate (R01562, EC 3.1.3.6). Catalysed by 2',3'-cyclic-nucleotide 2'-phosphodiesterase / 3'-nucleotidase: yfkN.
* 2',3'-Cyclic UMP <=> 3'-UMP. 2',3'-Cyclic UMP + H2O <=> 3'-UMP (R03538, EC 3.1.4.16). Catalysed by 2',3'-cyclic-nucleotide 2'-phosphodiesterase / 3'-nucleotidase: yfkN.
* 3'-UMP <=> Uridine. 3'-UMP + H2O <=> Uridine + Orthophosphate (R01877, EC 3.1.3.6). Catalysed by 2',3'-cyclic-nucleotide 2'-phosphodiesterase / 3'-nucleotidase: yfkN.
* Carbamate <=> Carbamoyl phosphate. ATP + Carbamate <=> ADP + Carbamoyl phosphate (R01395, EC 6.3.5.5). Catalysed by carbamoyl-phosphate synthase large subunit: LBA1149, carB; carbamoyl-phosphate synthase small subunit: LBA1150, carA.
* Phylloquinone <=> Phylloquinol. Phylloquinone + NADH + H+ <=> Phylloquinol + NAD+ (R03816, EC 1.6.5.2). Catalysed by NAD(P)H dehydrogenase (quinone): LBA1001.
* Glutaminyl-tRNA <=> L-Glutamyl-tRNA(Gln). Glutaminyl-tRNA + L-Glutamate + Orthophosphate + ADP <=> L-Glutamyl-tRNA(Gln) + L-Glutamine + ATP + H2O (R03905, EC 6.3.5.7). Catalysed by aspartyl-tRNA(Asn)/glutamyl-tRNA(Gln) amidotransferase subunit A: gatA (LBA0532); aspartyl-tRNA(Asn)/glutamyl-tRNA(Gln) amidotransferase subunit B: gatB (LBA0533); aspartyl-tRNA(Asn)/glutamyl-tRNA(Gln) amidotransferase subunit C: gatC (LBA0531).
* L-Glutamyl-tRNA(Gln) <=> L-Glutamate. ATP + L-Glutamate + tRNA(Gln) <=> AMP + Diphosphate + L-Glutamyl-tRNA(Gln) (R03651, EC 6.1.1.24). Catalysed by nondiscriminating glutamyl-tRNA synthetase: LBA0347.
* 2',3'-Cyclic CMP <=> 3'-CMP. 2',3'-Cyclic CMP + H2O <=> 3'-CMP (R03929, EC 3.1.4.16). Catalysed by 2',3'-cyclic-nucleotide 2'-phosphodiesterase / 3'-nucleotidase: yfkN.
* 3'-CMP <=> Cytidine. 3'-CMP + H2O <=> Cytidine + Orthophosphate (R02370, EC 3.1.3.6). Catalysed by 2',3'-cyclic-nucleotide 2'-phosphodiesterase / 3'-nucleotidase: yfkN.
* alpha-D-Galactosyl-(1->4)-beta-D-galactosyl-(1->4)-beta-D-glucosyl-(1<->1)-ceramide <=> Lactosylceramide. alpha-D-Galactosyl-(1->4)-beta-D-galactosyl-(1->4)-beta-D-glucosyl-(1<->1)-ceramide + H2O <=> D-Galactose + Lactosylceramide (R03618, EC 3.2.1.22). Catalysed by alpha-galactosidase: melA.
* L-Selenocystathionine <=> Selenohomocysteine. L-Selenocystathionine + H2O <=> Selenohomocysteine + Ammonia + Pyruvate (R04941, EC 4.4.1.13). Catalysed by cysteine-S-conjugate beta-lyase: LBA1089, metC; cysteine-S-conjugate beta-lyase: LBA0743.
* L-Selenomethionine <=> Selenomethionyl-tRNA(Met). ATP + L-Selenomethionine + tRNA(Met) <=> AMP + Diphosphate + Selenomethionyl-tRNA(Met) (R04773, EC 6.1.1.10). Catalysed by methionyl-tRNA synthetase: LBA0213.
* 2',3'-Cyclic GMP <=> Guanosine 3'-phosphate. 2',3'-Cyclic GMP + H2O <=> Guanosine 3'-phosphate (R05135, EC 3.1.4.16). Catalysed by 2',3'-cyclic-nucleotide 2'-phosphodiesterase / 3'-nucleotidase: yfkN.
* Guanosine 3'-phosphate <=> Guanosine. Guanosine 3'-phosphate + H2O <=> Guanosine + Orthophosphate (R02148, EC 3.1.3.6). Catalysed by 2',3'-cyclic-nucleotide 2'-phosphodiesterase / 3'-nucleotidase: yfkN.
* trans-3-Chloroallyl aldehyde <=> trans-3-Chloro-2-propene-1-ol. trans-3-Chloro-2-propene-1-ol + NAD+ <=> trans-3-Chloroallyl aldehyde + NADH + H+ (R05233, EC 1.1.1.1). Catalysed by acetaldehyde dehydrogenase / alcohol dehydrogenase: adhE.
* cis-3-Chloroallyl aldehyde <=> cis-3-Chloro-2-propene-1-ol. cis-3-Chloro-2-propene-1-ol + NAD+ <=> cis-3-Chloroallyl aldehyde + NADH + H+ (R05234, EC 1.1.1.1). Catalysed by acetaldehyde dehydrogenase / alcohol dehydrogenase: adhE.
* D-Sorbitol <=> Sorbitol 6-phosphate. Protein N(pi)-phospho-L-histidine + D-Sorbitol <=> Protein histidine + Sorbitol 6-phosphate (R05820, EC 2.7.1.198). Catalysed by glucitol/sorbitol PTS system EIIA component: pthA (LBA0655).
* FADH2 <=> FAD. FADH2 + NAD+ <=> FAD + NADH + H+ (R09748, EC 1.5.1.36). Catalysed by flavin reductase (NADH) subunit 1: LBA1834; flavin reductase (NADH) subunit 2: LBA1833.
* Reduced riboflavin <=> Riboflavin. Reduced riboflavin + NAD+ <=> Riboflavin + NADH + H+ (R09750, EC 1.5.1.36). Catalysed by flavin reductase (NADH) subunit 1: LBA1834; flavin reductase (NADH) subunit 2: LBA1833.
* scyllo-Inositol <=> 2,4,6/3,5-Pentahydroxycyclohexanone. scyllo-Inositol + NADP+ <=> 2,4,6/3,5-Pentahydroxycyclohexanone + NADPH + H+ (R09954, EC 1.1.1.-). Catalysed by scyllo-inositol 2-dehydrogenase (NADP+): LBA0182, LBA0392.
* (S)-2-Aminobutanoate <=> 2-Oxobutanoate. (S)-2-Aminobutanoate + 2-Oxoglutarate <=> 2-Oxobutanoate + L-Glutamate (R10991, EC 2.6.1.42). Catalysed by branched-chain amino acid aminotransferase: ilvE.
* Acyl-[acyl-carrier protein] <=> Acyl phosphate. Acyl-[acyl-carrier protein] + Orthophosphate <=> Acyl phosphate + Acyl-carrier protein (R12240, EC 2.3.1.274). Catalysed by phosphate acyltransferase: plsX (LBA1308).

Other genes on the map:
* LBA1234: cation-transporting ATPase [K01535; EC 7.1.2.1]
* LBA0772: H+-transporting ATP synthase chain a [K02108]
* LBA0774: H+-transporting ATP synthase chain b [K02109]
* LBA0773: H+-transporting ATP synthase chain c [K02110]
* LBA0776: ATP synthase alpha subunit [K02111; EC 7.1.2.2, 7.2.2.1]
* LBA0778: ATP synthase beta subunit [K02112; EC 7.1.2.2, 7.2.2.1]
* LBA0775: ATP synthase delta subunit [K02113]
* LBA0779: ATP synthase epsilon subunit [K02114]
* LBA0777: ATP synthase gamma subunit [K02115]
* LBA1948: glucosamine-6-phosphate isomerase [K02564; EC 3.5.99.6]
* LBA0069: putative glucosyl transferase [K03279; EC 2.4.1.58]
* LBA1619: NADH dehydrogenase [K03885; EC 1.6.5.9]
* LBA1620: NADH dehydrogenase [K03885; EC 1.6.5.9]
* LBA1159: penicillin binding protein 1A [K05366; EC 2.4.99.28, 3.4.16.4]
* vanY (LBA1603): d-alanyl-d-alanine carboxypeptidase [K07258; EC 3.4.16.4]
* LBA0805: penicillin-binding protein [K08724]
* pbpF (LBA1593): penicillin-binding protein [K12555; EC 2.4.99.28, 3.4.16.4]
* LBA1509: penicillin-binding protein [K21465]

Modules complete in this genome:
* Cysteine biosynthesis, serine => cysteine (M00021)
* C10-C20 isoprenoid biosynthesis, bacteria (M00364)
* De novo purine biosynthesis, PRPP + glutamine => IMP (M00048)
* Polyamine biosynthesis, arginine => ornithine => putrescine (M00134)
* C1-unit interconversion, prokaryotes (M00140)
* Glycolysis, core module involving three-carbon compounds (M00002)
* PRPP biosynthesis, ribose-5P => PRPP (M00005)
* Pentose phosphate pathway, oxidative phase, glucose-6P => ribulose-5P (M00006)
* Lysine biosynthesis, acetyl-DAP pathway, aspartate => lysine (M00525)
* Threonine biosynthesis, aspartate => homoserine => threonine (M00018)
* Coenzyme A biosynthesis, pantothenate => CoA (M00120)
* Galactose degradation, Leloir pathway, galactose => alpha-D-glucose-1P (M00632)
* UDP-Gal biosynthesis, Gal => UDP-Gal (M00554)
* F-type ATPase, prokaryotes and chloroplasts (M00157)
* Phosphate acetyltransferase-acetate kinase pathway, acetyl-CoA => acetate (M00579)
* Glycogen biosynthesis, glucose-1P => glycogen/starch (M00854)
* UDP-GlcNAc biosynthesis, prokaryotes, Fru-6P => UDP-GlcNAc (M00909)
* UDP-MurNAc biosynthesis, Fru-6P => UDP-MurNAc (M00995)

Related pathways:
* Glycolysis / Gluconeogenesis; Citrate cycle (TCA cycle); Pentose phosphate pathway; Pentose and glucuronate interconversions; Fructose and mannose metabolism; Galactose metabolism; Fatty acid biosynthesis; Fatty acid degradation; Secondary bile acid biosynthesis; Ubiquinone and other terpenoid-quinone biosynthesis; Oxidative phosphorylation; Arginine biosynthesis; Purine metabolism; Pyrimidine metabolism; Alanine, aspartate and glutamate metabolism; Glycine, serine and threonine metabolism; Monobactam biosynthesis; Cysteine and methionine metabolism; Valine, leucine and isoleucine degradation; Valine, leucine and isoleucine biosynthesis; Lysine biosynthesis; Lysine degradation; Arginine and proline metabolism; Tyrosine metabolism; Benzoate degradation; Taurine and hypotaurine metabolism; Selenocompound metabolism; Cyanoamino acid metabolism; D-Amino acid metabolism; Glutathione metabolism; Starch and sucrose metabolism; Other glycan degradation; Amino sugar and nucleotide sugar metabolism; O-Antigen nucleotide sugar biosynthesis; O-Antigen repeat unit biosynthesis; Exopolysaccharide biosynthesis; Peptidoglycan biosynthesis; Teichoic acid biosynthesis; Glycerolipid metabolism; Inositol phosphate metabolism; Glycerophospholipid metabolism; Sphingolipid metabolism; Pyruvate metabolism; Chloroalkane and chloroalkene degradation; Naphthalene degradation; Glyoxylate and dicarboxylate metabolism; Propanoate metabolism; Butanoate metabolism; One carbon pool by folate; Methane metabolism; Carbon fixation by Calvin cycle; Other carbon fixation pathways; Thiamine metabolism; Riboflavin metabolism; Vitamin B6 metabolism; Nicotinate and nicotinamide metabolism; Pantothenate and CoA biosynthesis; Biotin metabolism; Folate biosynthesis; Porphyrin metabolism; Terpenoid backbone biosynthesis; Sulfur metabolism; Degradation of flavonoids
